Reactions with no subsystem in Cutibacterium acnes HL002PA1
Subsystem of AGORA2 Cutibacterium acnes HL002PA1, a genome-scale metabolic model of Cutibacterium acnes HL002PA1, version 2.01. It holds 23 reactions and 54 genes.

- ADP [cytosol] + 4 H+ [extracellular space] + phosphate [cytosol] -> ATP [cytosol] + H2O [cytosol] + 3 H+ [cytosol]. ATP synthase (four protons for one ATP) (EC 3.6.3.14), encoded by unknown gene and HMPREF9613_RS02980 and HMPREF9613_RS03015 and (WP_002516827.1 or HMPREF9613_RS03020) and HMPREF9613_RS03010 and HMPREF9613_RS03000 and unknown gene and HMPREF9613_RS03005 and unknown gene.
- 2 Ferrocytochrome C + 2 H+ + 0.5 O2 -> 2 Ferricytochrome c + H2O in the cytosol. cytochrome-c oxidase (2 protons) (EC 1.9.3.1), encoded by HMPREF9613_RS05570 or HMPREF9613_RS05565 or HMPREF9613_RS05505.
- 2 Ferrocytochrome C [cytosol] + 6 H+ [cytosol] + 0.5 O2 [cytosol] -> 2 Ferricytochrome c [cytosol] + H2O [cytosol] + 4 H+ [extracellular space]. cytochrome-c oxidase (H+/e- = 2) (EC 1.9.3.1), encoded by HMPREF9613_RS05565 and HMPREF9613_RS05570 and unknown gene and HMPREF9613_RS05505.
- 2 H+ [cytosol] + 0.5 O2 [cytosol] + Ubiquinol-8 [cytosol] -> H2O [cytosol] + 2 H+ [extracellular space] + Ubiquinone-8 [cytosol]. cytochrome oxidase bd (ubiquinol-8: 2 protons) (EC 1.10.3.14), encoded by 765115.3.544.peg or 765115.3.545_17.peg.
- 2 Fe2+ + H+ + NAD+ <-> 2 Fe3+ + NADH in the cytosol. Fe2 NAD oxidoreductase, encoded by HMPREF9613_RS10010.
- 0.0079397 10-Formyltetrahydrofolate + 0.0079397 2-Demethylmenaquinone 8 + 0.0079397 5-Methyltetrahydrofolate + 0.0079397 acyl carrier protein + 0.0018061 Peptidoglycan polymer (n subunits) + 0.0079397 Adenosylcobalamin + 0.0018061 Anteisoheptadecanoyllipoteichoic acid (n=24), linked, unsubstituted + 0.0018061 Anteisoheptadecanoyllipoteichoic acid (n=24), linked, N-acetyl-D-glucosamine + 0.0018061 Anteisoheptadecanoyllipoteichoic acid (n=24), linked, D-alanine substituted + 0.0018061 Anteisoheptadecanoyllipoteichoic acid (n=24), linked, glucose substituted + 0.26756 L-alanine + 0.0079397 S-Adenosyl-L-methionine + 0.1934 L-arginine + 0.14833 L-asparagine + 0.14833 L-aspartate + 41.2914 ATP + 0.0079397 calcium(2+) + 0.0079397 Chloride + 0.0085871 cardiolipin (tetraoctadecanoyl, n-C18:0) + 0.0085871 cardiolipin (14-methyl-hexadecanoyl, anteiso-C17) + 0.0085871 cardiolipin (15-methyl-hexadecanoyl, iso-C17) + 0.0079397 CoA + 0.0079397 Co2+ + 0.026124 CTP + 0.0079397 Cu2+ + 0.056954 L-cysteine + 0.010721 dATP + 0.016149 dCTP + 0.016149 dGTP + DNA replication + 0.010721 dTTP + 0.0079397 FAD + 0.0079397 Fe2+ + 0.0079397 Fe3+ + 0.261 L-glutamine + 0.261 L-glutamate + 0.40933 Glycine + 0.0018061 glycerol teichoic acid (n=45), linked, unsubstituted + 0.0018061 glycerol teichoic acid (n=45), linked, D-ala substituted + 0.0018061 glycerol teichoic acid (n=45), linked, glucose substituted + 0.0079397 Reduced glutathione + 0.042403 GTP + 41.257 H+ + 0.081948 L-histidine + 0.0018061 Isoheptadecanoyllipoteichoic acid (n=24), linked, unsubstituted + 0.0018061 Isoheptadecanoyllipoteichoic acid (n=24), linked, N-acetyl-D-glucosamine + 0.0018061 Isoheptadecanoyllipoteichoic acid (n=24), linked, D-alanine substituted + 0.0018061 Isoheptadecanoyllipoteichoic acid (n=24), linked, glucose substituted + 0.27043 L-isoleucine + 0.0079397 potassium + 0.34746 L-leucine + 0.3237 L-lysine + 0.1135 L-methionine + 0.0079397 magnesium + 0.0079397 Mn2+ + 0.0079397 Menaquinone 8 + 0.0079397 NAD+ + 0.0079397 NADP+ + 0.0085871 phosphatidylethanolamine (dioctadecanoyl, n-C18:0) + 0.0085871 Phosphatidylethanolamine (14-methyl-hexadecanoyl, anteiso-C17) + 0.0085871 Phosphatidylethanolamine (15-methyl-hexadecanoyl, iso-C17) + 0.0085871 Phosphatidylglycerol (dioctadecanoyl, n-C18:0) + 0.0085871 Phosphatidylglycerol (14-methyl-hexadecanoyl, anteiso-C17) + 0.0085871 Phosphatidylglycerol (15-methyl-hexadecanoyl, iso-C17) + 0.17619 L-phenylalanine + 0.0079397 Protoheme + 0.16103 L-proline + Protein biosynthesis + 0.0079397 Putrescine + 0.0079397 Pyridoxal 5-phosphate + 0.0079397 Ubiquinone-8 + 0.0079397 Riboflavin + RNA transcription + 0.21675 L-serine + 0.0079397 Siroheme + 0.0079397 sulfate + 0.0079397 Spermidine + 0.0018061 Stearoyllipoteichoic acid (n=24), linked, unsubstituted + 0.0018061 Stearoyllipoteichoic acid (n=24), linked, N-acetyl-D-glucosamine + 0.0018061 Stearoyllipoteichoic acid (n=24), linked, D-alanine substituted + 0.0018061 Stearoyllipoteichoic acid (n=24), linked, glucose substituted + 0.0018061 minor teichoic acid (acetylgalactosamine glucose phosphate, n=30) + 0.0079397 5,6,7,8-Tetrahydrofolate + 0.0079397 Thiamine diphosphate + 0.18684 L-threonine + 0.054496 L-tryptophan + 0.11104 L-tyrosine + 0.0018061 Undecaprenyl diphosphate + 0.001806 UDP-D-glucuronate + 0.028225 UTP + 0.30772 L-valine + 0.0079397 Zinc -> 0.0072242 Peptidoglycan polymer (n-1 subunits) + 41.257 ADP + 0.0079397 apoprotein + Produced biomass + 0.0079397 Cobinamide + 0.0079397 5,6-Dimethylbenzimidazole + 45.354 H2O + 41.2491 phosphate + 0.18489 Diphosphate in the cytosol. bio1, no gene assigned.
- H+ + NADH + Riboflavin -> NAD+ + Reduced riboflavin in the cytosol. flavin reductase (NAD) (EC 1.5.1.36, 1.5.1.41), encoded by HMPREF9613_RS01965.
- Hydrogen [cytosol] + 2 H+ [cytosol] + Ubiquinone-8 [cytosol] -> 2 H+ [extracellular space] + Ubiquinol-8 [cytosol]. hydrogenase (ubiquinone-8: 2 protons) (EC 1.12.99.6), encoded by unknown genes and HMPREF9613_RS08545 and unknown gene.
- H+ + NADH + Ubiquinone-8 -> NAD+ + Ubiquinol-8 in the cytosol. NADH dehydrogenase (ubiquinone-8 ) (EC 1.6.5.3), encoded by WP_002516075.1 or HMPREF9613_RS08650 or WP_002522907.1 or WP_002516088.1 or WP_002524672.1 or WP_002516021.1.
- 4.5 H+ [cytosol] + NADH [cytosol] + Ubiquinone-8 [cytosol] -> 3.5 H+ [extracellular space] + NAD+ [cytosol] + Ubiquinol-8 [cytosol]. NADH dehydrogenase (ubiquinone-8 & 3.5 protons) (EC 1.6.5.3), encoded by HMPREF9613_RS10770 and HMPREF9613_RS10745 and (HMPREF9613_RS10780 or HMPREF9613_RS02705) and HMPREF9613_RS10760 and HMPREF9613_RS10765 and (HMPREF9613_RS02700 or HMPREF9613_RS10750) and (HMPREF9613_RS10785 or HMPREF9613_RS02710) and (HMPREF9613_RS10775 or HMPREF9613_RS08100) and HMPREF9613_RS10740 and HMPREF9613_RS10725 and HMPREF9613_RS10790 and HMPREF9613_RS10755 and HMPREF9613_RS10735 and HMPREF9613_RS10730.
- 2 H+ [cytosol] + Nitrate [cytosol] + Ubiquinol-8 [cytosol] -> H2O [cytosol] + 2 H+ [extracellular space] + Nitrite [cytosol] + Ubiquinone-8 [cytosol]. Nitrate reductase (Ubiquinol-8) (EC 1.7.99.4), encoded by 765115.3.874_3.peg or 765115.3.875_4.peg or 765115.3.876_2.peg or 765115.3.877_1.peg.
- Glycerol 3-phosphate + Chinone <-> Dihydroxyacetone phosphate + Hydroquinone in the cytosol. sn-glycerol 3-phosphate:quinone oxidoreductase, encoded by WP_002516474.1.
- 4 H+ [cytosol] + Menaquinol 8 [cytosol] + 0.5 O2 [cytosol] -> H2O [cytosol] + 4 H+ [extracellular space] + Menaquinone 8 [cytosol]. Cytochrome oxidase, proton pump (Menaquinol) (EC 1.10.3.12), encoded by 765115.3.1197_5.peg or 765115.3.1198_6.peg or 765115.3.1199_8.peg or 765115.3.1210_7.peg.
- H+ + Menaquinone 8 + NADH -> Menaquinol 8 + NAD+ in the cytosol. NADH dehydrogenase (menaquinone-8 & 0 protons) (EC 1.6.5.3), encoded by WP_002524672.1 or WP_002516088.1 or WP_002522907.1 or HMPREF9613_RS08650 or WP_002516075.1 or WP_002516021.1.
- 2 H+ [cytosol] + Menaquinol 8 [cytosol] + 0.5 O2 [cytosol] -> H2O [cytosol] + 2 H+ [extracellular space] + Menaquinone 8 [cytosol]. cytochrome oxidase bd (menaquinol-8: 2 protons) (EC 1.10.3.12), encoded by 765115.3.544.peg or 765115.3.545_17.peg.
- Dimethyl sulfoxide + Menaquinol 8 -> Dimethyl sulfide + H2O + Menaquinone 8 in the cytosol. Dimethyl sulfoxide reductase (Menaquinol 8) (EC 1.8.5.3), encoded by HMPREF9613_RS06980 and unknown gene and HMPREF9613_RS06985.
- Dimethyl sulfoxide [extracellular space] + Menaquinol 8 [cytosol] -> Dimethyl sulfide [extracellular space] + H2O [extracellular space] + Menaquinone 8 [cytosol]. Dimethyl sulfoxide reductase (Menaquinol), encoded by 765115.3.882_18.peg or 765115.3.883_16.peg or 765115.3.884_13.peg or 765115.3.885_13.peg.
- 2 H+ [cytosol] + Menaquinol 8 [cytosol] + Nitrate [cytosol] -> H2O [cytosol] + 2 H+ [extracellular space] + Menaquinone 8 [cytosol] + Nitrite [cytosol]. Nitrate reductase (Menaquinol-8) (EC 1.7.99.4), encoded by 765115.3.874_3.peg or 765115.3.875_4.peg or 765115.3.876_2.peg or 765115.3.877_1.peg.
- H+ + Menaquinol 8 + Trimethylamine N-oxide -> H2O + Menaquinone 8 + trimethylamine in the cytosol. Trimethylamine N-oxide reductase (menaquinol 8) (EC 1.6.6.9), encoded by HMPREF9613_RS06980 and unknown gene and HMPREF9613_RS06985.
- 2-Demethylmenaquinol 8 + Dimethyl sulfoxide -> 2-Demethylmenaquinone 8 + Dimethyl sulfide + H2O in the cytosol. Dimethyl sulfoxide reductase (Demethylmenaquinol 8) (EC 1.8.5.3), encoded by HMPREF9613_RS06980 and unknown gene and HMPREF9613_RS06985.
- 2-Demethylmenaquinone 8 + H+ + NADH -> 2-Demethylmenaquinol 8 + NAD+ in the cytosol. NADH dehydrogenase (demethylmenaquinone-8 & 0 protons) (EC 1.6.5.3), encoded by WP_002524672.1 or WP_002516088.1 or WP_002522907.1 or WP_002516075.1 or HMPREF9613_RS08650 or WP_002516021.1.
- 2-Demethylmenaquinol 8 [cytosol] + Dimethyl sulfoxide [extracellular space] -> 2-Demethylmenaquinone 8 [cytosol] + Dimethyl sulfide [extracellular space] + H2O [extracellular space]. Dimethyl sulfoxide reductase (2-demethylmenaquinone), encoded by 765115.3.882_18.peg or 765115.3.883_16.peg or 765115.3.884_13.peg or 765115.3.885_13.peg.
- 2-Demethylmenaquinol 8 + H+ + Trimethylamine N-oxide -> 2-Demethylmenaquinone 8 + H2O + trimethylamine in the cytosol. Trimethylamine N-oxide reductase (demethylmenaquinol 8) (EC 1.6.6.9), encoded by HMPREF9613_RS06985 and HMPREF9613_RS06980 and unknown gene.